pyrimidine deoxyribonucleotides de novo biosynthesis III in an organism or community that the file does not name
Subsystem of HS (PaulineGHG/aucomana), a genome-scale metabolic model of an organism or community that the file does not name. It holds 8 reactions and 12 genes.

1. flagellar L-ring protein FlgH
   ATP + dTMP -> ADP + dTDP  (cytosol)
   Genes: (CP000802_1_1214) or (CP000802_1_1215) or (CP000802_1_1196) or (CP000802_1_1160)

2. nucleoside diphosphate kinase
   dTDP + ATP -> dTTP + ADP  (cytosol)
   Genes: CP000802_1_2656

3. CTP diphosphohydrolase
   H2O + CTP -> H+ + phosphate + CDP  (cytosol)
   Genes: CP000802_1_3111

4. ribonucleoside-diphosphate reductase
   CDP + a reduced thioredoxin -> dCDP + an oxidized thioredoxin + H2O  (cytosol)
   Genes: (CP000802_1_2802) or (CP000802_1_2365) or (CP000802_1_2364) or (CP000802_1_2801) or (CP000802_1_2920)

5. nucleoside diphosphate kinase
   dCDP + ATP -> dCTP + ADP  (cytosol)
   Genes: CP000802_1_2656

6. ribonucleoside-diphosphate reductase
   UDP + a reduced thioredoxin -> dUDP + an oxidized thioredoxin + H2O  (cytosol)
   Genes: (CP000802_1_2801) or (CP000802_1_2365) or (CP000802_1_2802) or (CP000802_1_2364) or (CP000802_1_2920)

7. nucleoside diphosphate kinase
   dUDP + ATP -> dUTP + ADP  (cytosol)
   Genes: CP000802_1_2656

8. dUTP diphosphatase
   dUTP + H2O -> H+ + dUMP + diphosphate  (cytosol)
   Genes: CP000802_1_3851

Genes: CP000802_1_2802, CP000802_1_2365, CP000802_1_2364, CP000802_1_2801, CP000802_1_2920, CP000802_1_2656, CP000802_1_1214, CP000802_1_1215, CP000802_1_1196, CP000802_1_1160, CP000802_1_3851, CP000802_1_3111